Lactobacillus reuteri strain KLR1001 (Tjmoutinho/Lactobacillus): Butanoate metabolism
Organism: Limosilactobacillus reuteri
3 reactions and 2 genes.
The model file names no subsystems; reactions are grouped by the subsystem or pathway that their identifiers have in BiGG, VMH, KEGG or MetaCyc, so a group may be only a fragment of its pathway.

1. (R,R)-Butane-2,3-diol:NAD+ oxidoreductase, EC 1.1.1.4
   NAD + BDOH <-> NADH + H+ + ACTN  (cytosol)
   Genes: 1598_._292_._peg_._1239

2. (R)-Acetoin racemase, EC 5.1.2.4
   ACTN <-> (S)-Acetoin  (cytosol)
   Genes: 1598_._292_._peg_._1336

3. Acetoin:NAD+ oxidoreductase, EC 1.1.1.-, 1.1.1.304, 1.1.1.5
   NAD + ACTN <-> NADH + H+ + DTYL  (cytosol)
   Genes: 1598_._292_._peg_._1239

Genes: 1598_._292_._peg_._1239, 1598_._292_._peg_._1336